Terpenoid backbone biosynthesis in Staphylococcus aureus subsp aureus CGS01
Subsystem of AGORA2 Staphylococcus aureus subsp aureus CGS01, a genome-scale metabolic model of Staphylococcus aureus subsp aureus CGS01, version 2.01. It holds 7 reactions and 5 genes.

reaction | equation | compartment | EC | gene rule | PMID
geranylgeranyltranstransferase | 2-trans,6-trans,10-trans-geranylgeranyl diphosphate(3-) + Isopentenyl diphosphate => all-trans-Pentaprenyl diphosphate + Diphosphate | cytosol | 2.5.1.81 | CGSSA01_RS20930 or CGSSA01_RS20920 | -
trans-pentaprenyltranstransferase | Isopentenyl diphosphate + all-trans-Pentaprenyl diphosphate => all-trans-Hexaprenyl diphosphate + Diphosphate | cytosol | 2.5.1.90 | CGSSA01_RS20930 or CGSSA01_RS20920 | -
trans-hexaprenyltranstransferase | all-trans-Hexaprenyl diphosphate + Isopentenyl diphosphate => all-trans-Heptaprenyl diphosphate + Diphosphate | cytosol | 2.5.1.30 | CGSSA01_RS20930 and CGSSA01_RS20920 | -
all-trans-Heptaprenyltransferase | all-trans-Heptaprenyl diphosphate + Isopentenyl diphosphate => all-trans-Octaprenyl diphosphate + Diphosphate | cytosol | 2.5.1.90 | - | -
2-C-methyl-D-erythritol 4-phosphate cytidylyltransferase | 2-C-methyl-D-erythritol 4-phosphate + CTP + H+ => 4-(cytidine 5-diphospho)-2-C-methyl-D-erythritol + Diphosphate | cytosol | 2.7.7.60 | CGSSA01_RS17795 or CGSSA01_RS17815 | -
4-(cytidine 5-diphospho)-2-C-methyl-D-erythritol kinase | 4-(cytidine 5-diphospho)-2-C-methyl-D-erythritol + ATP => 2-phospho-4-(cytidine 5-diphospho)-2-C-methyl-D-erythritol + ADP + H+ | cytosol | 2.7.1.148 | CGSSA01_RS28180 | -
prenyl transferase | Farnesyl diphosphate + 4 Isopentenyl diphosphate => all-trans-Heptaprenyl diphosphate + 4 Diphosphate | cytosol | 2.5.1.30 | - | -

Genes: CGSSA01_RS28180, CGSSA01_RS20930, CGSSA01_RS20920, CGSSA01_RS17795, CGSSA01_RS17815